Ubiquinone and other terpenoid-quinone biosynthesis in Escherichia coli P0304816 2
Subsystem of AGORA2 Escherichia coli P0304816 2, a genome-scale metabolic model of Escherichia coli P0304816 2, version 2.01. It holds 28 reactions and 17 genes.

1. oxidoreductase (2OMMBOX), EC 1.14.13.-
   2-Octaprenyl-3-methyl-6-methoxy-1,4-benzoquinone + NADPH + O2 -> H2O + NADP+ + 2-Octaprenyl-3-methyl-5-hydroxy-6-methoxy-1,4-benzoquinone  (cytosol)
   Genes: 1116178.3.1086_16.peg

2. 3-demethylubiquinone-9 3-o-methyltransferase (DMQMT2), EC 2.1.1.64
   S-Adenosyl-L-methionine + 2-Octaprenyl-3-methyl-5-hydroxy-6-methoxy-1,4-benzoquinone <-> S-Adenosyl-L-homocysteine + Ubiquinone-8  (cytosol)
   Genes: 1116178.3.2771_11.peg or 1116178.3.2771_11.peg

3. S-adenosylmethione,2-demthylmenaquinone methyltransferase (menaquinone 7) (AMMQT72)
   S-Adenosyl-L-homocysteine + Menaquinol 7 + NADP+ -> 2-Demethylmenaquinone 7 + S-Adenosyl-L-methionine + NADPH  (cytosol)

4. 1,4-dihydroxy-2-naphthoate polyprenyltransferase (DHNAOT7), EC 2.5.1.74
   2-Demethylmenaquinone 7 + CO2 + NADH + Diphosphate -> 1,4-Dihydroxy-2-naphthoate + all-trans-Heptaprenyl diphosphate + NAD+  (cytosol)

5. 1,4-dihydroxy-2-naphthoate octaprenyltransferase (DHNAOT)
   1,4-Dihydroxy-2-naphthoate + all-trans-Octaprenyl diphosphate -> 2-Demethylmenaquinone 8 + CO2 + H+ + Diphosphate  (cytosol)
   Genes: 1116178.3.4580.peg

6. S-adenosylmethione:2-demthylmenaquinone methyltransferase (menaquinone 8) (AMMQT8r)
   2-Demethylmenaquinone 8 + S-Adenosyl-L-methionine <-> S-Adenosyl-L-homocysteine + H+ + Menaquinone 8  (cytosol)
   Genes: 1116178.3.4493.peg

7. 1,4-dihydroxy-2-naphthoate octaprenyltransferase (DHNAOT4), EC 2.5.1.74
   1,4-Dihydroxy-2-naphthoate + H+ + all-trans-Octaprenyl diphosphate -> 2-Demethylmenaquinol 8 + CO2 + Diphosphate  (cytosol)

8. S-adenosylmethione:2-demthylmenaquinole methyltransferase (menaquinone 8) (AMMQLT8), EC 2.1.1.163
   2-Demethylmenaquinol 8 + S-Adenosyl-L-methionine -> S-Adenosyl-L-homocysteine + H+ + Menaquinol 8  (cytosol)

9. 3-Dimethylubiquinonol 3-methyltransferase (DMQMT), EC 2.1.1.64
   2-Octaprenyl-3-methyl-5-hydroxy-6-methoxy-1,4-benzoquinol + S-Adenosyl-L-methionine -> S-Adenosyl-L-homocysteine + H+ + Ubiquinol-8  (cytosol)

10. 2-octaprenyl-6-hydroxyphenol methylase (OHPHM), EC 2.1.1.222, 2.1.1.64
   2-Octaprenyl-6-hydroxyphenol + S-Adenosyl-L-methionine -> 2-Octaprenyl-6-methoxyphenol + S-Adenosyl-L-homocysteine + H+  (cytosol)
   Genes: 1116178.3.2771_11.peg or 1116178.3.2771_11.peg

11. 2-octaprenyl-6-methoxyphenol hydroxylase (2OMPHH), EC 1.14.13.-
   2-Octaprenyl-6-methoxyphenol + O2 -> 2-Octaprenyl-6-methoxy-1,4-benzoquinone + H2O  (cytosol)
   Genes: 1116178.3.3568.peg

12. 2-octaprenyl-6-methoxyphenol hydroxylase (anaerobic) (OMPHHX3), EC 1.14.13.-
   2-Octaprenyl-6-methoxyphenol + 2 ATP + 3 H2O + NAD+ -> 2-Octaprenyl-6-methoxy-1,4-benzoquinol + 2 ADP + 3 H+ + NADH + 2 phosphate  (cytosol)

13. 2-Octaprenyl-6-methoxy-benzoquinol methylase (OMBZLM), EC 2.1.1.201
   2-Octaprenyl-6-methoxy-1,4-benzoquinol + S-Adenosyl-L-methionine -> 2-Octaprenyl-3-methyl-6-methoxy- 1,4-benzoquinol + S-Adenosyl-L-homocysteine + H+  (cytosol)

14. 2-Octaprenyl-3-methyl-6-methoxy-1,4-benzoquinol hydroxylase (anaerobic) (OMMBLHX3), EC 1.14.13.-
   2-Octaprenyl-3-methyl-6-methoxy- 1,4-benzoquinol + 2 ATP + 3 H2O + NAD+ -> 2-Octaprenyl-3-methyl-5-hydroxy-6-methoxy-1,4-benzoquinol + 2 ADP + 3 H+ + NADH + 2 phosphate  (cytosol)

15. Chorismate pyruvate lyase (CHRPL), EC 4.1.3.40
   chorismate -> 4-hydroxybenzoate + Pyruvate  (cytosol)
   Genes: 1116178.3.4694_1.peg

16. Hydroxybenzoate octaprenyltransferase (HBZOPT), EC 2.5.1.39
   4-hydroxybenzoate + all-trans-Octaprenyl diphosphate -> 3-Octaprenyl-4-hydroxybenzoate + Diphosphate  (cytosol)
   Genes: 1116178.3.4695_4.peg

17. Octaprenyl-hydroxybenzoate decarboxylase (OPHBDC), EC 4.1.1.-
   3-Octaprenyl-4-hydroxybenzoate + H+ -> 2-Octaprenylphenol + CO2  (cytosol)
   Genes: 1116178.3.4501_6.peg

18. R04987 (NOPHMO), EC 1.14.13.-
   2-Octaprenylphenol + H+ + NADPH + O2 -> 2-Octaprenyl-6-hydroxyphenol + H2O + NADP+  (cytosol)
   Genes: 1116178.3.3567.peg

19. 2-Octaprenylphenol hydroxylase (anaerobic) (OPHHX3)
   2-Octaprenylphenol + 2 ATP + 3 H2O + NAD+ -> 2-Octaprenyl-6-hydroxyphenol + 2 ADP + 3 H+ + NADH + 2 phosphate  (cytosol)

20. 2 succinyl 6 hydroxy 2 4 cyclohexadiene 1 carboxylate synthase (2S6HCC), EC 4.2.99.20, 2.2.1.9
   2-Oxoglutarate + H+ + Isochorismate <-> 2-Succinyl-6-hydroxy-2,4-cyclohexadiene-1-carboxylate + CO2 + Pyruvate  (cytosol)

21. O-succinylbenzoate-CoA synthase (SUCBZS), EC 4.2.1.-
   2-Succinyl-6-hydroxy-2,4-cyclohexadiene-1-carboxylate -> H2O + o-Succinylbenzoate  (cytosol)
   Genes: 1116178.3.2799.peg

22. o-succinylbenzoate-CoA ligase (SUCBZL), EC 6.2.1.26
   ATP + CoA + o-Succinylbenzoate -> AMP + Diphosphate + O-Succinylbenzoyl-CoA  (cytosol)
   Genes: 1116178.3.2798.peg

23. 1,4-dihydroxy-2-naphthoyl-CoA synthase (DHNAS)
   H+ + O-Succinylbenzoyl-CoA -> 1,4-Dihydroxy-2-naphthoyl-CoA + H2O  (cytosol)
   Genes: ECP03048162_RS14450

24. 1,4-dihydroxy-2-naphthoyl-CoA hydrolase (NCOAH)
   1,4-Dihydroxy-2-naphthoyl-CoA + H2O -> CoA + 1,4-Dihydroxy-2-naphthoate + H+  (cytosol)
   Genes: 1116178.3.2167.peg

25. naphthoate synthase (NPHS), EC 4.1.3.36
   O-Succinylbenzoyl-CoA -> CoA + 1,4-Dihydroxy-2-naphthoate  (cytosol)
   Genes: 1116178.3.2800.peg

26. isochorismate synthase (ICHORS), EC 5.4.99.6
   chorismate <-> Isochorismate  (cytosol)
   Genes: 1116178.3.2803.peg

27. 2-succinyl-5-enolpyruvyl-6-hydroxy-3-cyclohexene-1-carboxylic-acid synthase (SEPHCHS), EC 2.2.1.9
   2-Oxoglutarate + H+ + Isochorismate -> 2-Succinyl-5-enolpyruvyl-6-hydroxy-3-cyclohexene-1-carboxylate + CO2  (cytosol)
   Genes: 1116178.3.2802.peg

28. 2-succinyl-6-hydroxy-2,4-cyclohexadiene-1-carboxylate synthase (SHCHCS3), EC 4.2.99.20
   2-Succinyl-5-enolpyruvyl-6-hydroxy-3-cyclohexene-1-carboxylate -> 2-Succinyl-6-hydroxy-2,4-cyclohexadiene-1-carboxylate + Pyruvate  (cytosol)
   Genes: 1116178.3.2801.peg